Path2Models BMID000000141397: Pentose phosphate pathway
Organism: Syntrophothermus lipocalidus (strain DSM 12680 / TGB-C1)
23 reactions and 30 genes.
The model assigns no subsystems; reactions are grouped by the KEGG pathway of their KEGG reaction, so a group may be only a fragment of its pathway. Arrows are two-way because the pipeline did not curate directions.

1. D-fructose-1,6-bisphosphate D-glyceraldehyde-3-phosphate-lyase (glycerone-phosphate-forming) (MNXR2184_i), EC 4.1.2.13
   D-fructofuranose 1,6-bisphosphate(4-) <=> D-glyceraldehyde 3-phosphate + glycerone phosphate  (intracellular)
   Genes: Slip_2310 or MetaCyc_GHUR_801_MONOMER

2. 2-deoxy-D-ribose-5-phosphate acetaldehyde-lyase (D-glyceraldehyde-3-phosphate-forming) (MNXR1794_i), EC 4.1.2.4
   D-glyceraldehyde 3-phosphate + acetaldehyde <=> 2-deoxy-D-ribofuranose 5-phosphate(2-)  (intracellular)
   Genes: Slip_1634 or MetaCyc_GHUR_1670_MONOMER

3. R02750 (MNXR34453_i), EC 2.7.1.15
   H(+) + 2-deoxy-D-ribofuranose 5-phosphate(2-) + ADP <=> ATP + Deoxyribose  (intracellular)
   Genes: Slip_0321

4. 2-deoxy-D-ribose 1-phosphate 1,5-phosphomutase (MNXR4396_i), EC 5.4.2.7
   2-deoxy-alpha-D-ribose 1-phosphate(2-) <=> 2-deoxy-D-ribofuranose 5-phosphate(2-)  (intracellular)
   Genes: Slip_0494 or MetaCyc_GHUR_506_MONOMER

5. Sedoheptulose-7-phosphate:D-glyceraldehyde-3-phosphate glycolaldehyde transferase (MNXR56324_i), EC 2.2.1.1
   sedoheptulose 7-phosphate(2-) + D-glyceraldehyde 3-phosphate <=> D-xylulose 5-phosphate(2-) + D-ribose 5-phosphate  (intracellular)
   Genes: Slip_1873 or Slip_1874 or MetaCyc_GHUR_1913_MONOMER or MetaCyc_GHUR_1914_MONOMER

6. ATP:D-ribose-5-phosphate diphosphotransferase (MNXR55861_i), EC 2.7.6.1
   H(+) + AMP + 5-phosphoribosyl diphosphate <=> ATP + D-ribose 5-phosphate  (intracellular)
   Genes: Slip_0105 or MetaCyc_GHUR_115_MONOMER

7. D-Ribose 1,5-phosphomutase (MNXR55844_i), EC 5.4.2.2, 5.4.2.7
   alpha-D-ribose 1-phosphate(2-) <=> D-ribose 5-phosphate  (intracellular)
   Genes: Slip_0494 or Slip_0765 or MetaCyc_GHUR_506_MONOMER

8. ATP:D-ribose 5-phosphotransferase (MNXR57089_i), EC 2.7.1.15
   H(+) + ADP + D-ribose 5-phosphate <=> ATP + beta-D-ribose  (intracellular)
   Genes: Slip_0321

9. D-ribose-5-phosphate aldose-ketose-isomerase (MNXR55894_i), EC 5.3.1.20, 5.3.1.6
   D-ribulose 5-phosphate(2-) <=> D-ribose 5-phosphate  (intracellular)
   Genes: Slip_2294 or MetaCyc_GHUR_2347_MONOMER

10. D-Ribulose-5-phosphate 3-epimerase (MNXR4653_i), EC 5.1.3.1
   D-xylulose 5-phosphate(2-) <=> D-ribulose 5-phosphate(2-)  (intracellular)
   Genes: Slip_0868 or MetaCyc_GHUR_887_MONOMER

11. 6-phospho-D-gluconate:NADP+ 2-oxidoreductase (decarboxylating) (MNXR2793_i), EC 1.1.1.-, 1.1.1.44
   CO(2) + D-ribulose 5-phosphate(2-) + NADPH <=> 6-phosphonatooxy-D-gluconate + NADP(+)  (intracellular)

12. 6-Phospho-D-glucono-1,5-lactone lactonohydrolase (MNXR4190_i), EC 3.1.1.31
   H2O + 6-O-phosphono-D-glucono-1,5-lactone <=> H(+) + 6-phosphonatooxy-D-gluconate  (intracellular)

13. D-glyceraldehyde 3-phosphate:NADP+ oxidoreductase (MNXR6972_i), EC 1.2.1.9
   H2O + NADP(+) + D-glyceraldehyde 3-phosphate <=> 2 H(+) + 3-phospho-D-glycerate + NADPH  (intracellular)
   Genes: Slip_0711 or Slip_1587 or Slip_2101

14. D-glucose-6-phosphate:NADP+ 1-oxidoreductase (MNXR2456_i), EC 1.1.1.49
   H(+) + 6-O-phosphono-D-glucono-1,5-lactone + NADPH <=> NADP(+) + beta-D-glucose 6-phosphate(2-)  (intracellular)

15. alpha-D-Glucose 6-phosphate ketol-isomerase (MNXR6501_i), EC 5.1.3.15, 5.3.1.9
   alpha-D-glucose 6-phosphate(2-) <=> beta-D-glucose 6-phosphate(2-)  (intracellular)
   Genes: Slip_1858

16. D-Fructose 6-phosphate:D-glyceraldehyde-3-phosphate glycolaldehyde transferase (MNXR35646_i), EC 2.2.1.1
   D-xylulose 5-phosphate(2-) + D-erythrose 4-phosphate(2-) <=> D-glyceraldehyde 3-phosphate + beta-D-fructofuranose 6-phosphate(2-)  (intracellular)
   Genes: Slip_1873 or Slip_1874 or MetaCyc_GHUR_1913_MONOMER or MetaCyc_GHUR_1914_MONOMER

17. sedoheptulose-7-phosphate:D-glyceraldehyde-3-phosphate glyceronetransferase (MNXR35645_i), EC 2.2.1.2
   D-erythrose 4-phosphate(2-) + beta-D-fructofuranose 6-phosphate(2-) <=> sedoheptulose 7-phosphate(2-) + D-glyceraldehyde 3-phosphate  (intracellular)
   Genes: Slip_2309 or MetaCyc_GHUR_2362_MONOMER

18. D-Xylulose 5-phosphate D-glyceraldehyde-3-phosphate-lyase (adding phosphate; acetyl-phosphate-forming) (MNXR5894_i), EC 4.1.2.22, 4.1.2.9
   H2O + acetyl phosphate(2-) + D-glyceraldehyde 3-phosphate <=> D-xylulose 5-phosphate(2-) + phosphate  (intracellular)

19. ATP:D-fructose-6-phosphate 1-phosphotransferase (MNXR39694_i), EC 2.7.1.11
   H(+) + D-fructofuranose 1,6-bisphosphate(4-) + ADP <=> ATP + beta-D-fructofuranose 6-phosphate(2-)  (intracellular)
   Genes: Slip_1114 or Slip_1702 or Slip_2308 or MetaCyc_GHUR_1134_MONOMER or MetaCyc_GHUR_1741_MONOMER

20. D-Fructose-1,6-bisphosphate 1-phosphohydrolase (MNXR39683_i), EC 3.1.3.11
   H2O + D-fructofuranose 1,6-bisphosphate(4-) <=> beta-D-fructofuranose 6-phosphate(2-) + phosphate  (intracellular)
   Genes: Slip_2308 or Slip_1114 or Slip_1702 or MetaCyc_GHUR_2361_MONOMER

21. alpha-D-Glucose 6-phosphate ketol-isomerase (MNXR35757_i), EC 5.3.1.9
   beta-D-fructofuranose 6-phosphate(2-) <=> alpha-D-glucose 6-phosphate(2-)  (intracellular)
   Genes: Slip_1858

22. ADP:D-fructose-6-phosphate 1-phosphotransferase (MNXR39702_i), EC 2.7.1.146
   H(+) + AMP + D-fructofuranose 1,6-bisphosphate(4-) <=> ADP + beta-D-fructofuranose 6-phosphate(2-)  (intracellular)
   Genes: Slip_1114 or Slip_1702 or Slip_2308

23. glyceraldehyde ferredoxin oxidoreductase (MNXR18225_i), EC 1.2.7.5
   H(+) + reduced ferredoxin + D-glycerate <=> oxidized ferredoxin + H2O + D-glyceraldehyde  (intracellular)
   Genes: Slip_0711 or Slip_1587 or Slip_2101